Path2Models BMID000000140782: Polyketide sugar unit biosynthesis
Organism: Halomonas elongata (strain ATCC 33173 / DSM 2581 / NBRC 15536 / NCIMB 2198 / 1H9)
4 reactions and 6 genes.
The model assigns no subsystems; reactions are grouped by the KEGG pathway of their KEGG reaction, so a group may be only a fragment of its pathway. Arrows are two-way because the pipeline did not curate directions.

- H(+) + dTDP-4-dehydro-6-deoxy-L-mannose(2-) + NADPH <-> NADP(+) + dTDP-6-deoxy-beta-L-mannose in the intracellular. dTDP-6-deoxy-L-talose:NADP+ 4-oxidoreductase (EC 1.1.1.133, 1.1.1.134), encoded by HELO_RS01400 [HELO_1267] or MetaCyc_GJEE_276_MONOMER.
- dTDP-4-dehydro-6-deoxy-L-mannose(2-) <-> dTDP-4-dehydro-6-deoxy-alpha-D-glucose in the intracellular. dTDP-4-dehydro-6-deoxy-D-glucose 3,5-epimerase (EC 5.1.3.13), no gene assigned.
- H2O + dTDP-4-dehydro-6-deoxy-alpha-D-glucose <-> dTDP-alpha-D-glucose in the intracellular. dTDPglucose 4,6-hydro-lyase (EC 4.2.1.46), encoded by rfbB [HELO_2396] or MetaCyc_GJEE_1445_MONOMER.
- H(+) + diphosphate(3-) + dTDP-alpha-D-glucose <-> H(+) + dTTP(3-) + alpha-D-glucose 1-phosphate(2-) in the intracellular. dTTP:alpha-D-glucose-1-phosphate thymidylyltransferase (EC 2.7.7.24, 2.7.7.33), encoded by rfbA [HELO_2397] or MetaCyc_GJEE_1446_MONOMER.

Genes: HELO_RS01400, MetaCyc_GJEE_276_MONOMER, rfbB, MetaCyc_GJEE_1445_MONOMER, rfbA, MetaCyc_GJEE_1446_MONOMER